One subsystem of P3_C2 (Mvgnu/glyclact), a genome-scale metabolic model of an organism or community that the file does not name: 6 reactions and 1 gene.
The model file names no subsystems; reactions are grouped by the subsystem or pathway that their identifiers have in BiGG, VMH, KEGG or MetaCyc, so a group may be only a fragment of its pathway.

reaction | equation | compartment | EC | gene rule | PMID
NADH hydratase | H2O + NADH -> (R)-NADHX | cytosol | - | none (spontaneous) | -
NADHX epimerase | Adenosine 5'-(3-{5-[(2S)-5-carbamoyl-2-hydroxy-3,4-dihydropyridin-1-yl]-5-deoxy-?-D-ribofuranosyl} dihydrogen diphosphate) <-> (R)-NADHX | cytosol | - | JDLLKACB_01983 | -
NADHX dehydratase | ADP + Adenosine 5'-(3-{5-[(2S)-5-carbamoyl-2-hydroxy-3,4-dihydropyridin-1-yl]-5-deoxy-?-D-ribofuranosyl} dihydrogen diphosphate) -> AMP + H+ + NADH + Phosphate | cytosol | - | JDLLKACB_01983 | -
NADPH hydratase | H2O + NADPH -> (R)-NADPHX | cytosol | - | none (spontaneous) | -
NADPHX epimerase | (R)-NADPHX <-> (S)-NADPHX | cytosol | - | JDLLKACB_01983 | -
NADPHX dehydratase | ADP + (S)-NADPHX -> AMP + H+ + NADPH + Phosphate | cytosol | - | JDLLKACB_01983 | -

Subsystem: Metabolite Repair